Beta oxidation of branched-chain fatty acids (mitochondrial) in Homo sapiens
Subsystem of blankName (QuantitativeBiology/ai-hackathon-humangem), a genome-scale metabolic model of Homo sapiens. It holds 13 reactions and 9 genes.

reaction | equation | compartment | EC | gene rule | PMID
MAR03522 | 4(R),8-dimethyl-nonanoyl-CoA + FAD => 4(R),8-dimethyl-trans-2-nonenoyl-CoA + FADH2 | mitochondria | 1.3.8.7, 1.3.8.8 | ACADL or ACADM | 10407780, 9819701, 9469587, 10407780, 9819701, 9469587
MAR03523 | 4(R),8-dimethyl-trans-2-nonenoyl-CoA + H2O => 3(S)-hydroxy-4(R),8-dimethyl-nonanoyl-CoA | mitochondria | 4.2.1.17 | HADHA or ECHS1 | 10407780, 9819701, 9469587, 10407780, 9819701, 9469587
MAR03524 | 3(S)-hydroxy-4(R),8-dimethyl-nonanoyl-CoA + NAD+ => 3-oxo-4(R),8-dimethyl-nonanoyl-CoA + H+ + NADH | mitochondria | 1.1.1.35, 1.1.1.211 | HSD17B10 and HADHA and HADH | 10407780, 9819701, 9469587, 10407780, 9819701, 9469587
MAR03525 | 3-oxo-4(R),8-dimethyl-nonanoyl-CoA + CoA => 2(R),6-dimethyl-heptanoyl-CoA + acetyl-CoA | mitochondria | 2.3.1.16, 1.1.1.211 | HADHA and HADHB and ACAA2 | 10407780, 9819701, 9469587, 10407780, 9819701, 9469587
MAR03526 | 2(R),6-dimethyl-heptanoyl-CoA => 2(S),6-dimethyl-heptanoyl-CoA | mitochondria | 5.1.99.4 | AMACR | 10407780, 9819701, 9469587, 10407780, 9819701, 9469587
MAR03527 | 2(S),6-dimethyl-heptanoyl-CoA + FAD => 2,6-dimethyl-trans-2-heptenoyl-CoA + FADH2 | mitochondria | 1.3.8.7, 1.3.8.8 | ACADL or ACADM | 10407780, 9819701, 9469587, 9819701, 9469587, 10407780
MAR03528 | 2,6-dimethyl-trans-2-heptenoyl-CoA + H2O => 3(S)-hydroxy-2(S),6-dimethyl-heptanoyl-CoA | mitochondria | 4.2.1.17 | HADHA or ECHS1 | 9469587, 10407780, 9819701, 9469587, 10407780, 9819701
MAR03529 | 3(S)-hydroxy-2(S),6-dimethyl-heptanoyl-CoA + NAD+ => 3-oxo-(2S)-methylisocapryloyl-CoA + H+ + NADH | mitochondria | 1.1.1.35, 1.1.1.211 | HSD17B10 and HADHA and HADH | 10407780, 9819701, 9469587, 10407780, 9819701, 9469587
MAR03530 | 3-oxo-(2S)-methylisocapryloyl-CoA + CoA => 4-methyl-pentanoyl-CoA + propanoyl-CoA | mitochondria | 2.3.1.16, 1.1.1.211 | HADHA and HADHB and ACAA2 | 10407780, 9819701, 9469587, 10407780, 9819701, 9469587
MAR03531 | 4-methyl-pentanoyl-CoA + FAD => 4-methyl-trans-2-pentenoyl-CoA + FADH2 | mitochondria | 1.3.8.7, 1.3.8.8 | ACADL or ACADM | 9469587, 9819701, 9819701, 10407780, 10407780, 9469587
MAR03532 | 4-methyl-trans-2-pentenoyl-CoA + H2O => 3(S)-hydroxy-4-methyl-pentanoyl-CoA | mitochondria | 4.2.1.17 | ECHS1 | 10407780, 9819701, 9469587, 10407780, 9819701, 9469587
MAR03533 | 3(S)-hydroxy-4-methyl-pentanoyl-CoA + NAD+ => 3-oxo-4-methyl-pentanoyl-CoA + H+ + NADH | mitochondria | 1.1.1.35, 1.1.1.211 | HSD17B10 and HADHA and HADH | 10407780, 9819701, 9469587, 10407780, 9819701, 9469587
MAR03534 | 3-oxo-4-methyl-pentanoyl-CoA + CoA => acetyl-CoA + isobutyryl-CoA | mitochondria | 2.3.1.16, 1.1.1.211 | HADHA and HADHB and ACAA2 | 10407780, 9819701, 9469587, 10407780, 9819701, 9469587